One subsystem of SRR9219961.asm1 (Gibbons-Lab/2021_microbiome_course_data), a genome-scale metabolic model of an organism or community that the file does not name: 26 reactions and 41 genes.
The model file names no subsystems; reactions are grouped by the subsystem or pathway that their identifiers have in BiGG, VMH, KEGG or MetaCyc, so a group may be only a fragment of its pathway.

1. 6-phospho-beta-glucosidase, EC 3.2.1.86
   H2O + Salicin 6-phosphate <=> 2-(Hydroxymethyl)phenol + D-Glucose 6-phosphate  (cytosol)
   Genes: k141_181_14

2. Glucose-6-phosphate phosphatase, EC 3.1.3.58, 3.1.3.9
   D-Glucose 6-phosphate + H2O => D-Glucose + Phosphate  (cytosol)
   Genes: k141_214_47 or k141_220_78

3. Aldose 1-epimerase (glucose)
   D-Glucose (glc__bD_c) <=> D-Glucose (glc__D_c)  (cytosol)
   Genes: k141_2_21

4. GalMr_2
   Alpha D-glucose <=> D-Glucose  (cytosol)
   Genes: k141_201_42

5. Hexokinase (D-glucose:ATP), EC 2.7.1.1, 2.7.1.2
   ATP + D-Glucose => ADP + D-Glucose 6-phosphate + H+  (cytosol)
   Genes: k141_41_6 or k141_64_2

6. Glucose-6-phosphate isomerase, EC 5.3.1.9
   D-Glucose 6-phosphate <=> D-Fructose 6-phosphate  (cytosol)
   Genes: k141_216_1

7. Glucose 6 phosphate isomerase, EC 5.3.1.9
   Beta D glucose 6 phosphate <=> D-Fructose 6-phosphate  (cytosol)
   Genes: k141_216_1

8. Phosphofructokinase, EC 2.7.1.11
   ATP + D-Fructose 6-phosphate => ADP + D-Fructose 1,6-bisphosphate + H+  (cytosol)
   Genes: k141_51_2

9. Fructose-bisphosphate aldolase, EC 4.1.2.13
   D-Fructose 1,6-bisphosphate <=> Dihydroxyacetone phosphate + Glyceraldehyde 3-phosphate  (cytosol)
   Genes: k141_152_33 or k141_21_6 or k141_81_10

10. Triose-phosphate isomerase, EC 5.3.1.1
   Dihydroxyacetone phosphate <=> Glyceraldehyde 3-phosphate  (cytosol)
   Genes: k141_120_11 or k141_120_12

11. Glyceraldehyde-3-phosphate dehydrogenase, EC 1.2.1.12, 1.2.1.59
   Glyceraldehyde 3-phosphate + Nicotinamide adenine dinucleotide + Phosphate <=> 3-Phospho-D-glyceroyl phosphate + H+ + Nicotinamide adenine dinucleotide - reduced  (cytosol)
   Genes: k141_120_13 or k141_75_64

12. Glyceraldehyde-3-phosphate dehydrogenase (NAD(P)+) (phosphorylating), EC 1.2.1.13, 1.2.1.59
   3-Phospho-D-glyceroyl phosphate + H+ + Nicotinamide adenine dinucleotide phosphate - reduced => Glyceraldehyde 3-phosphate + Nicotinamide adenine dinucleotide phosphate + Phosphate  (cytosol)
   Genes: k141_120_13

13. Phosphoglycerate kinase, EC 2.7.2.3
   3-Phospho-D-glycerate + ATP <=> 3-Phospho-D-glyceroyl phosphate + ADP  (cytosol)
   Genes: k141_120_12

14. Fructose-bisphosphatase, EC 3.1.3.11
   D-Fructose 1,6-bisphosphate + H2O => D-Fructose 6-phosphate + Phosphate  (cytosol)
   Genes: k141_120_30 or k141_120_44 or k141_183_50

15. Glucose-6-phosphateisomerase,glycosome
   Alpha-D-glucose 6 phosphate <=> D-Fructose 6-phosphate  (cytosol)
   Genes: k141_216_1

16. Alcohol dehydrogenase (ethanol, NADP), EC 1.1.1.1, 1.1.1.184, 1.1.1.2, 1.1.1.21, 1.1.1.71
   Ethanol + Nicotinamide adenine dinucleotide phosphate <=> Acetaldehyde + H+ + Nicotinamide adenine dinucleotide phosphate - reduced  (cytosol)
   Genes: k141_129_33 or k141_201_117 or k141_69_25

17. Enolase, EC 4.2.1.11
   D-Glycerate 2-phosphate <=> H2O + Phosphoenolpyruvate  (cytosol)
   Genes: k141_120_10

18. Pyruvate kinase, EC 2.7.1.40
   ADP + H+ + Phosphoenolpyruvate => ATP + Pyruvate  (cytosol)
   Genes: k141_124_42 or k141_51_1

19. L-lactate dehydrogenase, EC 1.1.1.27
   L-Lactate + Nicotinamide adenine dinucleotide <=> H+ + Nicotinamide adenine dinucleotide - reduced + Pyruvate  (cytosol)
   Genes: k141_205_24 or k141_220_56 or k141_78_6 or (k141_205_24 and k141_78_6)

20. Pyruvate dehydrogenase, EC 1.2.1.51, 1.2.4.1, 1.8.1.4, 2.3.1.12
   Coenzyme A + Nicotinamide adenine dinucleotide + Pyruvate => Acetyl-CoA + CO2 + Nicotinamide adenine dinucleotide - reduced  (cytosol)
   Genes: k141_183_54 or k141_183_56 or (k141_183_53 and k141_183_54) or (k141_183_54 and k141_183_55) or (k141_183_53 and k141_183_54 and k141_183_55) or (k141_183_53 and k141_183_55 and k141_183_56) or (k141_183_53 and k141_183_54 and k141_183_55 and k141_183_56)

21. Pyruvate-ferredoxin oxidoreductase, EC 1.2.7.1, 1.2.7.11
   Coenzyme A + 2 Oxidized ferredoxin + Pyruvate => Acetyl-CoA + CO2 + 2 Reduced ferredoxin + H+  (cytosol)
   Genes: k141_74_27

22. Glucose-1-phosphatase, EC 3.1.3.10
   D-Glucose 1-phosphate + H2O => D-Glucose + Phosphate  (cytosol)
   Genes: k141_120_30

23. Glycine-cleavage complex, EC 1.8.1.4
   Dihydrolipolprotein H2S2X + Nicotinamide adenine dinucleotide => H+ + Lipoylprotein S2X + Nicotinamide adenine dinucleotide - reduced  (cytosol)
   Genes: k141_183_53 or (k141_183_53 and k141_201_16) or (k141_183_53 and k141_249_72)

24. Glucose-1-phosphate adenylyltransferase, EC 2.7.7.27
   ATP + D-Glucose 1-phosphate + H+ => ADPglucose + Diphosphate  (cytosol)
   Genes: k141_41_35

25. Phosphoglucomutase, EC 5.4.2.2, 5.4.2.5
   D-Glucose 1-phosphate <=> Alpha-D-glucose 6 phosphate  (cytosol)
   Genes: k141_2_4 or k141_41_60

26. Phosphoglycerate mutase, EC 5.4.2.1, 5.4.2.11, 5.4.2.12
   D-Glycerate 2-phosphate <=> 3-Phospho-D-glycerate  (cytosol)
   Genes: k141_152_21 or k141_168_6 or k141_183_25

Subsystem: Glycolysis / Gluconeogenesis